One subsystem of GCA_003086385 (mjrimon/Sulfolobus-panGEM), a genome-scale metabolic model of an organism or community that the file does not name: 4 reactions.
The model file names no subsystems; reactions are grouped by the subsystem or pathway that their identifiers have in BiGG, VMH, KEGG or MetaCyc, so a group may be only a fragment of its pathway.

1. S-Adenosyl-L-homocysteine hydrolase, EC 3.3.1.1
   H2O + S-Adenosyl-homocysteine ⇌ Adenosine + Homocysteine  (cytosol)
   KEGG R00192; MetaNetX MNXR95492

2. 5-Methyltetrahydrofolate:L-homocysteine S-methyltransferase, EC 2.1.1.13
   Homocysteine + 5-Methyltetrahydrofolate → Tetrahydrofolate + L-Methionine  (cytosol)
   KEGG R00946; MetaNetX MNXR101481

3. (R)-2-Hydroxyacid:NAD+ oxidoreductase, EC 1.1.1.272, 1.1.1.310
   NAD + (S)-3-Sulfolactate ⇌ H+ + NADH + 3-Sulfopyruvate  (cytosol)
   KEGG R05693; MetaNetX MNXR104442

4. 3-sulfolactate bisulfite-lyase, EC 4.4.1.24
   (S)-3-Sulfolactate ⇌ Pyruvate + Sulfite  (cytosol)

Subsystem: Cysteine and methionine metabolism